Murein Biosynthesis in Kocuria indica NIO 1021
Subsystem of EMBL GEMs Kocuria indica NIO 1021, a genome-scale metabolic model of Kocuria indica NIO 1021. It holds 4 reactions and 2 genes.
The model file names no subsystems; reactions are grouped by the subsystem or pathway that their identifiers have in BiGG, VMH, KEGG or MetaCyc, so a group may be only a fragment of its pathway.

1. Murein L,D-carboxypeptidase (murein4p3p) (periplasm), EC 3.4.17.13
   H2O + Two linked disacharide tetrapeptide and tripeptide murein units (uncrosslinked, middle of chain) => D-Alanine + Two linked disacharide tripeptide murein units (uncrosslinked, middle of chain)  (periplasm)

2. Murein polymerizing transglycosylase
   2 Undecaprenyl-diphospho-N-acetylmuramoyl-(N-acetylglucosamine)-L-ala-D-glu-meso-2,6-diaminopimeloyl-D-ala-D-ala [cytosol] => 2 H+ [cytosol] + 2 Undecaprenyl diphosphate [cytosol] + Two linked disacharide pentapeptide murein units (uncrosslinked, middle of chain) [periplasm]
   Genes: WP_085106202.1 or WP_085106574.1

3. Murein crosslinking transpeptidase 1A:(A2pm->D-ala) (periplasm)
   Two linked disacharide pentapeptide murein units (uncrosslinked, middle of chain) => D-Alanine + Two disacharide linked murein units, pentapeptide crosslinked tetrapeptide (A2pm->D-ala) (middle of chain)  (periplasm)
   Genes: WP_085106202.1 or WP_085106574.1

4. Murein L,D-carboxypeptidase (murein5px4p) (periplasm), EC 3.4.17.13
   H2O + Two disacharide linked murein units, pentapeptide crosslinked tetrapeptide (A2pm->D-ala) (middle of chain) => D-Alanyl-D-alanine + Two disacharide linked murein units, tripeptide crosslinked tetrapeptide (A2pm->D-ala) (middle of chain)  (periplasm)